KBase model GCF_000190575.1: Pantothenate and CoA biosynthesis
Organism: Phocaeicola salanitronis DSM 18170
11 reactions and 8 genes.
The model file names no subsystems; reactions are grouped by the subsystem or pathway that their identifiers have in BiGG, VMH, KEGG or MetaCyc, so a group may be only a fragment of its pathway.

1. ATP:pantothenate 4'-phosphotransferase, EC 2.7.1.33
   ATP + PAN <-> ADP + H+ + 4-phosphopantothenate  (cytosol)
   Genes: BACSA_RS00955
   KEGG R03018

2. (R)-4'-Phosphopantothenate:L-cysteine ligase, EC 6.3.2.5
   CTP + L-Cysteine + 4-phosphopantothenate -> PPi + CMP + 2 H+ + (R)-4'-Phosphopantothenoyl-L-cysteine  (cytosol)
   Genes: BACSA_RS06470
   KEGG R04231

3. N-[(R)-4'-Phosphopantothenoyl]-L-cysteine carboxy-lyase, EC 4.1.1.36
   H+ + (R)-4'-Phosphopantothenoyl-L-cysteine -> CO2 + Phosphopantetheine  (cytosol)
   Genes: BACSA_RS06470
   KEGG R03269

4. ATP:pantetheine-4'-phosphate adenylyltransferase, EC 2.7.7.3
   ATP + Phosphopantetheine <-> PPi + Dephospho-CoA  (cytosol)
   Genes: BACSA_RS11700
   KEGG R03035

5. ATP:dephospho-CoA 3'-phosphotransferase, EC 2.7.1.24
   ATP + Dephospho-CoA -> ADP + CoA + H+  (cytosol)
   Genes: BACSA_RS06235
   KEGG R00130

6. (R)-4'-Phosphopantothenate:L-cysteine ligase, EC 6.3.2.5, 6.3.2.51
   ATP + L-Cysteine + 4-phosphopantothenate -> PPi + AMP + 2 H+ + (R)-4'-Phosphopantothenoyl-L-cysteine  (cytosol)
   Genes: BACSA_RS06470
   KEGG R04230

7. (R)-Pantoate:NADP+ 2-oxidoreductase, EC 1.1.1.169
   NADP + Pantoate <-> NADPH + H+ + 2-Dehydropantoate  (cytosol)
   Genes: BACSA_RS04215 or BACSA_RS11945
   KEGG R02472

8. 5,10-Methylenetetrahydrofolate:3-methyl-2-oxobutanoate hydroxymethyltransferase, EC 2.1.2.11
   H2O + 3-Methyl-2-oxobutanoate + 5-10-Methylenetetrahydrofolate <-> Tetrahydrofolate + 2-Dehydropantoate  (cytosol)
   Genes: BACSA_RS07020
   KEGG R01226

9. 2,3-Dihydroxy-3-methylbutanoate:NADP+ oxidoreductase (isomerizing), EC 1.1.1.86
   NADPH + H+ + ALCTT <-> NADP + 2,3-Dihydroxy-isovalerate  (cytosol)
   Genes: BACSA_RS04215
   KEGG R03051

10. 2,3-Dihydroxy-3-methylbutanoate hydro-lyase, EC 4.2.1.9
   2,3-Dihydroxy-isovalerate -> H2O + 3-Methyl-2-oxobutanoate  (cytosol)
   Genes: BACSA_RS04235
   KEGG R01209

11. CoA:apo-[acyl-carrier-protein] pantetheinephosphotransferase, EC 2.7.8.-, 2.7.8.7
   CoA + apo-ACP -> Adenosine 3-5-bisphosphate + ACP  (cytosol)
   KEGG R01625